beta-Alanine metabolism - Clostridium pasteurianum BC1
KEGG pathway cpas00410
Organism: Clostridium pasteurianum BC1 (Prokaryotes > Bacteria > Clostridia > Clostridium)
Projected from a reference pathway through KEGG orthologs, so not all of it need apply to this organism.
Class: Metabolism > Metabolism of other amino acids

Pyrimidine degradation, uracil => beta-alanine, thymine => 3-aminoisobutanoate (module M00046, partly present):
Step 1: Uracil <=> 5,6-Dihydrouracil. 5,6-Dihydrouracil + NAD+ <=> Uracil + NADH + H+ (R00977, EC 1.3.1.1). Catalysed by dihydropyrimidine dehydrogenase (NAD+) subunit PreA: Clopa_1055.
Step 2: 5,6-Dihydrouracil <=> 3-Ureidopropionate. 5,6-Dihydrouracil + H2O <=> 3-Ureidopropionate (R02269, EC 3.5.2.2). Catalysed by dihydropyrimidinase: Clopa_0433, Clopa_1053.
Step 3: 3-Ureidopropionate <=> beta-Alanine. 3-Ureidopropionate + H2O <=> beta-Alanine + CO2 + Ammonia (R00905, EC 3.5.1.6). Catalysed by beta-ureidopropionase / N-carbamoyl-L-amino-acid hydrolase: Clopa_1051.
Step 4: New starting compound: Thymine => (R)-5,6-Dihydrothymine. (R)-5,6-Dihydrothymine + NAD+ <=> Thymine + NADH + H+ (R11026, EC 1.3.1.1). Catalysed by dihydropyrimidine dehydrogenase (NAD+) subunit PreA: Clopa_1055.
Step 5: (R)-5,6-Dihydrothymine => (R)-3-Ureidoisobutyrate. (R)-5,6-Dihydrothymine + H2O <=> (R)-3-Ureidoisobutyrate (R03055, EC 3.5.2.2). Catalysed by dihydropyrimidinase: Clopa_0433, Clopa_1053.
Step 6: (R)-3-Ureidoisobutyrate => (R)-3-Amino-2-methylpropanoate. (R)-3-Ureidoisobutyrate + H2O <=> (R)-3-Amino-2-methylpropanoate + CO2 + Ammonia (R04666, EC 3.5.1.6). Catalysed by beta-ureidopropionase / N-carbamoyl-L-amino-acid hydrolase: Clopa_1051.

Further reactions:
* Propanoyl-CoA <=> Propenoyl-CoA. Electron-transferring flavoprotein + Propanoyl-CoA <=> Reduced electron-transferring flavoprotein + Propenoyl-CoA (R04432, EC 1.3.8.1). Catalysed by butyryl-CoA dehydrogenase: Clopa_1420.
* beta-Alanine <=> 3-Oxopropanoate. beta-Alanine + 2-Oxoglutarate <=> 3-Oxopropanoate + L-Glutamate (R00908, EC 2.6.1.120). Catalysed by beta-alanine---2-oxoglutarate transaminase: Clopa_1050.
* beta-Alanine => Pantothenate. ATP + (R)-Pantoate + beta-Alanine <=> AMP + Diphosphate + Pantothenate (R02473, EC 6.3.2.1). Catalysed by pantoate--beta-alanine ligase: Clopa_3979.
* L-Aspartate => beta-Alanine. L-Aspartate <=> beta-Alanine + CO2 (R00489, EC 4.1.1.11, 4.1.1.15). Catalysed by aspartate 1-decarboxylase: Clopa_3980; glutamate decarboxylase: Clopa_0605.
* 3-Aminopropanal => beta-Alanine. 3-Aminopropanal + NAD+ + H2O <=> beta-Alanine + NADH + H+ (R00904, EC 1.2.1.3). Catalysed by aldehyde dehydrogenase (NAD+): Clopa_2141.
* 4-Aminobutyraldehyde => 4-Aminobutanoate. 4-Aminobutyraldehyde + NAD+ + H2O <=> 4-Aminobutanoate + NADH + H+ (R02549, EC 1.2.1.3). Catalysed by aldehyde dehydrogenase (NAD+): Clopa_2141.
